ecModel_batch (SysBioChalmers/EnzymeConstrained_humanModels): Lysine metabolism
Organism: Homo sapiens
183 reactions and 48 genes.

- lysine => L-lysine + H2O in the cytosol. HMR_6974, no gene assigned.
- L-lysine + SAM => pmet_HMR_6975 in the cytosol. (arm), encoded by (KMT2C and KMT2B) or (KMT2C and KMT2D) or KMT2E or SETD1A or SUV39H1 or DOT1L or NSD2 or KMT5B or ASH1L or KMT2A or KMT5C or SETDB2 or SETD1B or SETDB1 or ENSG00000145391 or NSD3 or SUV39H2 or NSD1 or SETMAR or EHMT1 or SETD2 or KMT5A or SMYD3 or EHMT2.
- pmet_HMR_6975 [cytosol] + 0.045537 prot_Q8NEZ4 [extracellular] + 0.045537 prot_Q9UMN6 [extracellular] => N6-methyl-L-lysine [cytosol] + SAH [cytosol]. (No1), encoded by KMT2C and KMT2B.
- N6-methyl-L-lysine + SAM => pmet_HMR_6976 in the cytosol. (arm), encoded by (KMT2C and KMT2B) or (KMT2C and KMT2D) or KMT2E or SETD1A or SUV39H1 or DOT1L or NSD2 or KMT5B or ASH1L or KMT2A or KMT5C or SETDB2 or SETD1B or SETDB1 or ENSG00000145391 or NSD3 or SUV39H2 or NSD1 or SETMAR or EHMT1 or SETD2 or KMT5A or SMYD3 or EHMT2.
- 0.045537 prot_Q8NEZ4 [extracellular] + 0.045537 prot_Q9UMN6 [extracellular] + pmet_HMR_6976 [cytosol] => N6,N6-dimethyl-L-lysine [cytosol] + SAH [cytosol]. (No1), encoded by KMT2C and KMT2B.
- N6,N6-dimethyl-L-lysine + SAM => pmet_HMR_6977 in the cytosol. (arm), encoded by (KMT2C and KMT2B) or (KMT2C and KMT2D) or KMT2E or SETD1A or SUV39H1 or DOT1L or NSD2 or KMT5B or ASH1L or KMT2A or KMT5C or SETDB2 or SETD1B or SETDB1 or ENSG00000145391 or NSD3 or SUV39H2 or NSD1 or SETMAR or EHMT1 or SETD2 or KMT5A or SMYD3 or EHMT2.
- 0.045537 prot_Q8NEZ4 [extracellular] + 0.045537 prot_Q9UMN6 [extracellular] + pmet_HMR_6977 [cytosol] => N6,N6,N6-trimethyl-L-lysine [cytosol] + SAH [cytosol]. (No1), encoded by KMT2C and KMT2B.
- N6,N6,N6-trimethyl-L-lysine [cytosol] + H2O [cytosol] + 6.6454e-07 prot_P61009 [extracellular] + 6.6454e-07 prot_P67812 [extracellular] + 6.6454e-07 prot_Q15005 [extracellular] + 6.6454e-07 prot_Q9BY50 [extracellular] + 6.6454e-07 prot_Q9Y6A9 [extracellular] => 2 H+ [cytosol] + N6,N6,N6-trimethyl-L-lysine [cytosol]. (No1), encoded by SPCS1 and SPCS2 and SPCS3 and SEC11A and SEC11C.
- AKG [cytosol] + N6,N6,N6-trimethyl-L-lysine [cytosol] + O2 [cytosol] + 0.0032691 prot_Q9NVH6 [extracellular] => 3-hydroxy-N6,N6,N6-trimethyl-L-lysine [cytosol] + CO2 [cytosol] + succinate [cytosol]. (No1), encoded by TMLHE.
- 3-hydroxy-N6,N6,N6-trimethyl-L-lysine [cytosol] + H+ [cytosol] + 1.8519e-05 prot_P34897 [extracellular] => 4-trimethylammoniobutanal [cytosol] + glycine [cytosol]. (No1), encoded by SHMT2.
- 4-trimethylammoniobutanal [cytosol] + H2O [cytosol] + NAD+ [cytosol] + 7.9365e-05 prot_P49189 [extracellular] => gamma-butyrobetaine [cytosol] + 2 H+ [cytosol] + NADH [cytosol]. (No1), encoded by ALDH9A1.
- AKG [cytosol] + gamma-butyrobetaine [cytosol] + O2 [cytosol] + 8.1699e-06 prot_O75936 [extracellular] => CO2 [cytosol] + L-carnitine [cytosol] + succinate [cytosol]. (No1), encoded by BBOX1.
- 0.045537 prot_Q8NEZ4 [extracellular] + 0.045537 prot_O14686 [extracellular] + pmet_HMR_6977 [cytosol] => N6,N6,N6-trimethyl-L-lysine [cytosol] + SAH [cytosol]. (No2), encoded by KMT2C and KMT2D.
- 0.045537 prot_Q8IZD2 [extracellular] + pmet_HMR_6977 [cytosol] => N6,N6,N6-trimethyl-L-lysine [cytosol] + SAH [cytosol]. (No3), encoded by KMT2E.
- 0.045537 prot_O15047 [extracellular] + pmet_HMR_6977 [cytosol] => N6,N6,N6-trimethyl-L-lysine [cytosol] + SAH [cytosol]. (No4), encoded by SETD1A.
- 0.045537 prot_O43463 [extracellular] + pmet_HMR_6977 [cytosol] => N6,N6,N6-trimethyl-L-lysine [cytosol] + SAH [cytosol]. (No5), encoded by SUV39H1.
- 0.045537 prot_Q8TEK3 [extracellular] + pmet_HMR_6977 [cytosol] => N6,N6,N6-trimethyl-L-lysine [cytosol] + SAH [cytosol]. (No6), encoded by DOT1L.
- 0.045537 prot_O96028 [extracellular] + pmet_HMR_6977 [cytosol] => N6,N6,N6-trimethyl-L-lysine [cytosol] + SAH [cytosol]. (No7), encoded by NSD2.
- 0.045537 prot_Q4FZB7 [extracellular] + pmet_HMR_6977 [cytosol] => N6,N6,N6-trimethyl-L-lysine [cytosol] + SAH [cytosol]. (No8), encoded by KMT5B.
- 0.045537 prot_Q9NR48 [extracellular] + pmet_HMR_6977 [cytosol] => N6,N6,N6-trimethyl-L-lysine [cytosol] + SAH [cytosol]. (No9), encoded by ASH1L.
- 0.045537 prot_Q03164 [extracellular] + pmet_HMR_6977 [cytosol] => N6,N6,N6-trimethyl-L-lysine [cytosol] + SAH [cytosol]. (No10), encoded by KMT2A.
- 0.045537 prot_Q86Y97 [extracellular] + pmet_HMR_6977 [cytosol] => N6,N6,N6-trimethyl-L-lysine [cytosol] + SAH [cytosol]. (No11), encoded by KMT5C.
- 0.045537 prot_Q96T68 [extracellular] + pmet_HMR_6977 [cytosol] => N6,N6,N6-trimethyl-L-lysine [cytosol] + SAH [cytosol]. (No12), encoded by SETDB2.
- 0.045537 prot_Q9UPS6 [extracellular] + pmet_HMR_6977 [cytosol] => N6,N6,N6-trimethyl-L-lysine [cytosol] + SAH [cytosol]. (No13), encoded by SETD1B.
- 0.045537 prot_Q15047 [extracellular] + pmet_HMR_6977 [cytosol] => N6,N6,N6-trimethyl-L-lysine [cytosol] + SAH [cytosol]. (No14), encoded by SETDB1.
- 0.045537 prot_Q8WTS6 [extracellular] + pmet_HMR_6977 [cytosol] => N6,N6,N6-trimethyl-L-lysine [cytosol] + SAH [cytosol]. (No15), encoded by ENSG00000145391.
- 0.045537 prot_Q9BZ95 [extracellular] + pmet_HMR_6977 [cytosol] => N6,N6,N6-trimethyl-L-lysine [cytosol] + SAH [cytosol]. (No16), encoded by NSD3.
- 0.045537 prot_Q9H5I1 [extracellular] + pmet_HMR_6977 [cytosol] => N6,N6,N6-trimethyl-L-lysine [cytosol] + SAH [cytosol]. (No17), encoded by SUV39H2.
- 0.045537 prot_Q96L73 [extracellular] + pmet_HMR_6977 [cytosol] => N6,N6,N6-trimethyl-L-lysine [cytosol] + SAH [cytosol]. (No18), encoded by NSD1.
- 2.2011e-08 prot_Q53H47 [extracellular] + pmet_HMR_6977 [cytosol] => N6,N6,N6-trimethyl-L-lysine [cytosol] + SAH [cytosol]. (No19), encoded by SETMAR.
- 3.1566e-06 prot_Q9H9B1 [extracellular] + pmet_HMR_6977 [cytosol] => N6,N6,N6-trimethyl-L-lysine [cytosol] + SAH [cytosol]. (No20), encoded by EHMT1.
- 0.045537 prot_Q9BYW2 [extracellular] + pmet_HMR_6977 [cytosol] => N6,N6,N6-trimethyl-L-lysine [cytosol] + SAH [cytosol]. (No21), encoded by SETD2.
- 3.1566e-06 prot_Q9NQR1 [extracellular] + pmet_HMR_6977 [cytosol] => N6,N6,N6-trimethyl-L-lysine [cytosol] + SAH [cytosol]. (No22), encoded by KMT5A.
- 0.045537 prot_Q9H7B4 [extracellular] + pmet_HMR_6977 [cytosol] => N6,N6,N6-trimethyl-L-lysine [cytosol] + SAH [cytosol]. (No23), encoded by SMYD3.
- 3.1566e-06 prot_Q96KQ7 [extracellular] + pmet_HMR_6977 [cytosol] => N6,N6,N6-trimethyl-L-lysine [cytosol] + SAH [cytosol]. (No24), encoded by EHMT2.
- 0.045537 prot_Q8NEZ4 [extracellular] + 0.045537 prot_O14686 [extracellular] + pmet_HMR_6976 [cytosol] => N6,N6-dimethyl-L-lysine [cytosol] + SAH [cytosol]. (No2), encoded by KMT2C and KMT2D.
- 0.045537 prot_Q8IZD2 [extracellular] + pmet_HMR_6976 [cytosol] => N6,N6-dimethyl-L-lysine [cytosol] + SAH [cytosol]. (No3), encoded by KMT2E.
- 0.045537 prot_O15047 [extracellular] + pmet_HMR_6976 [cytosol] => N6,N6-dimethyl-L-lysine [cytosol] + SAH [cytosol]. (No4), encoded by SETD1A.
- 0.045537 prot_O43463 [extracellular] + pmet_HMR_6976 [cytosol] => N6,N6-dimethyl-L-lysine [cytosol] + SAH [cytosol]. (No5), encoded by SUV39H1.
- 0.045537 prot_Q8TEK3 [extracellular] + pmet_HMR_6976 [cytosol] => N6,N6-dimethyl-L-lysine [cytosol] + SAH [cytosol]. (No6), encoded by DOT1L.
- 0.045537 prot_O96028 [extracellular] + pmet_HMR_6976 [cytosol] => N6,N6-dimethyl-L-lysine [cytosol] + SAH [cytosol]. (No7), encoded by NSD2.
- 0.045537 prot_Q4FZB7 [extracellular] + pmet_HMR_6976 [cytosol] => N6,N6-dimethyl-L-lysine [cytosol] + SAH [cytosol]. (No8), encoded by KMT5B.
- 0.045537 prot_Q9NR48 [extracellular] + pmet_HMR_6976 [cytosol] => N6,N6-dimethyl-L-lysine [cytosol] + SAH [cytosol]. (No9), encoded by ASH1L.
- 0.045537 prot_Q03164 [extracellular] + pmet_HMR_6976 [cytosol] => N6,N6-dimethyl-L-lysine [cytosol] + SAH [cytosol]. (No10), encoded by KMT2A.
- 0.045537 prot_Q86Y97 [extracellular] + pmet_HMR_6976 [cytosol] => N6,N6-dimethyl-L-lysine [cytosol] + SAH [cytosol]. (No11), encoded by KMT5C.
- 0.045537 prot_Q96T68 [extracellular] + pmet_HMR_6976 [cytosol] => N6,N6-dimethyl-L-lysine [cytosol] + SAH [cytosol]. (No12), encoded by SETDB2.
- 0.045537 prot_Q9UPS6 [extracellular] + pmet_HMR_6976 [cytosol] => N6,N6-dimethyl-L-lysine [cytosol] + SAH [cytosol]. (No13), encoded by SETD1B.
- 0.045537 prot_Q15047 [extracellular] + pmet_HMR_6976 [cytosol] => N6,N6-dimethyl-L-lysine [cytosol] + SAH [cytosol]. (No14), encoded by SETDB1.
- 0.045537 prot_Q8WTS6 [extracellular] + pmet_HMR_6976 [cytosol] => N6,N6-dimethyl-L-lysine [cytosol] + SAH [cytosol]. (No15), encoded by ENSG00000145391.
- 0.045537 prot_Q9BZ95 [extracellular] + pmet_HMR_6976 [cytosol] => N6,N6-dimethyl-L-lysine [cytosol] + SAH [cytosol]. (No16), encoded by NSD3.
- 0.045537 prot_Q9H5I1 [extracellular] + pmet_HMR_6976 [cytosol] => N6,N6-dimethyl-L-lysine [cytosol] + SAH [cytosol]. (No17), encoded by SUV39H2.
- 0.045537 prot_Q96L73 [extracellular] + pmet_HMR_6976 [cytosol] => N6,N6-dimethyl-L-lysine [cytosol] + SAH [cytosol]. (No18), encoded by NSD1.
- 2.2011e-08 prot_Q53H47 [extracellular] + pmet_HMR_6976 [cytosol] => N6,N6-dimethyl-L-lysine [cytosol] + SAH [cytosol]. (No19), encoded by SETMAR.
- 3.1566e-06 prot_Q9H9B1 [extracellular] + pmet_HMR_6976 [cytosol] => N6,N6-dimethyl-L-lysine [cytosol] + SAH [cytosol]. (No20), encoded by EHMT1.
- 0.045537 prot_Q9BYW2 [extracellular] + pmet_HMR_6976 [cytosol] => N6,N6-dimethyl-L-lysine [cytosol] + SAH [cytosol]. (No21), encoded by SETD2.
- 3.1566e-06 prot_Q9NQR1 [extracellular] + pmet_HMR_6976 [cytosol] => N6,N6-dimethyl-L-lysine [cytosol] + SAH [cytosol]. (No22), encoded by KMT5A.
- 0.045537 prot_Q9H7B4 [extracellular] + pmet_HMR_6976 [cytosol] => N6,N6-dimethyl-L-lysine [cytosol] + SAH [cytosol]. (No23), encoded by SMYD3.
- 3.1566e-06 prot_Q96KQ7 [extracellular] + pmet_HMR_6976 [cytosol] => N6,N6-dimethyl-L-lysine [cytosol] + SAH [cytosol]. (No24), encoded by EHMT2.
- pmet_HMR_6975 [cytosol] + 0.045537 prot_Q8NEZ4 [extracellular] + 0.045537 prot_O14686 [extracellular] => N6-methyl-L-lysine [cytosol] + SAH [cytosol]. (No2), encoded by KMT2C and KMT2D.
- pmet_HMR_6975 [cytosol] + 0.045537 prot_Q8IZD2 [extracellular] => N6-methyl-L-lysine [cytosol] + SAH [cytosol]. (No3), encoded by KMT2E.
- pmet_HMR_6975 [cytosol] + 0.045537 prot_O15047 [extracellular] => N6-methyl-L-lysine [cytosol] + SAH [cytosol]. (No4), encoded by SETD1A.
- pmet_HMR_6975 [cytosol] + 0.045537 prot_O43463 [extracellular] => N6-methyl-L-lysine [cytosol] + SAH [cytosol]. (No5), encoded by SUV39H1.
- pmet_HMR_6975 [cytosol] + 0.045537 prot_Q8TEK3 [extracellular] => N6-methyl-L-lysine [cytosol] + SAH [cytosol]. (No6), encoded by DOT1L.
- pmet_HMR_6975 [cytosol] + 0.045537 prot_O96028 [extracellular] => N6-methyl-L-lysine [cytosol] + SAH [cytosol]. (No7), encoded by NSD2.
- pmet_HMR_6975 [cytosol] + 0.045537 prot_Q4FZB7 [extracellular] => N6-methyl-L-lysine [cytosol] + SAH [cytosol]. (No8), encoded by KMT5B.
- pmet_HMR_6975 [cytosol] + 0.045537 prot_Q9NR48 [extracellular] => N6-methyl-L-lysine [cytosol] + SAH [cytosol]. (No9), encoded by ASH1L.
- pmet_HMR_6975 [cytosol] + 0.045537 prot_Q03164 [extracellular] => N6-methyl-L-lysine [cytosol] + SAH [cytosol]. (No10), encoded by KMT2A.
- pmet_HMR_6975 [cytosol] + 0.045537 prot_Q86Y97 [extracellular] => N6-methyl-L-lysine [cytosol] + SAH [cytosol]. (No11), encoded by KMT5C.
- pmet_HMR_6975 [cytosol] + 0.045537 prot_Q96T68 [extracellular] => N6-methyl-L-lysine [cytosol] + SAH [cytosol]. (No12), encoded by SETDB2.
- pmet_HMR_6975 [cytosol] + 0.045537 prot_Q9UPS6 [extracellular] => N6-methyl-L-lysine [cytosol] + SAH [cytosol]. (No13), encoded by SETD1B.
- pmet_HMR_6975 [cytosol] + 0.045537 prot_Q15047 [extracellular] => N6-methyl-L-lysine [cytosol] + SAH [cytosol]. (No14), encoded by SETDB1.
- pmet_HMR_6975 [cytosol] + 0.045537 prot_Q8WTS6 [extracellular] => N6-methyl-L-lysine [cytosol] + SAH [cytosol]. (No15), encoded by ENSG00000145391.
- pmet_HMR_6975 [cytosol] + 0.045537 prot_Q9BZ95 [extracellular] => N6-methyl-L-lysine [cytosol] + SAH [cytosol]. (No16), encoded by NSD3.
- pmet_HMR_6975 [cytosol] + 0.045537 prot_Q9H5I1 [extracellular] => N6-methyl-L-lysine [cytosol] + SAH [cytosol]. (No17), encoded by SUV39H2.
- pmet_HMR_6975 [cytosol] + 0.045537 prot_Q96L73 [extracellular] => N6-methyl-L-lysine [cytosol] + SAH [cytosol]. (No18), encoded by NSD1.
- pmet_HMR_6975 [cytosol] + 2.2011e-08 prot_Q53H47 [extracellular] => N6-methyl-L-lysine [cytosol] + SAH [cytosol]. (No19), encoded by SETMAR.
- pmet_HMR_6975 [cytosol] + 3.1566e-06 prot_Q9H9B1 [extracellular] => N6-methyl-L-lysine [cytosol] + SAH [cytosol]. (No20), encoded by EHMT1.
- pmet_HMR_6975 [cytosol] + 0.045537 prot_Q9BYW2 [extracellular] => N6-methyl-L-lysine [cytosol] + SAH [cytosol]. (No21), encoded by SETD2.
- pmet_HMR_6975 [cytosol] + 3.1566e-06 prot_Q9NQR1 [extracellular] => N6-methyl-L-lysine [cytosol] + SAH [cytosol]. (No22), encoded by KMT5A.
- pmet_HMR_6975 [cytosol] + 0.045537 prot_Q9H7B4 [extracellular] => N6-methyl-L-lysine [cytosol] + SAH [cytosol]. (No23), encoded by SMYD3.
- pmet_HMR_6975 [cytosol] + 3.1566e-06 prot_Q96KQ7 [extracellular] => N6-methyl-L-lysine [cytosol] + SAH [cytosol]. (No24), encoded by EHMT2.
- L-lysine + AKG + 2 H+ + O2 => pmet_HMR_6983 in the cytosol. (arm), encoded by PLOD1 or PLOD3 or PLOD2.
- pmet_HMR_6983 [cytosol] + 0.00010684 prot_Q02809 [extracellular] => CO2 [cytosol] + H2O [cytosol] + procollagen-5-hydroxy-L-lysine [cytosol] + succinate [cytosol]. (No1), encoded by PLOD1.
- procollagen-5-hydroxy-L-lysine + UDP-galactose => pmet_HMR_6984 in the cytosol. (arm), encoded by PLOD3 or COLGALT1.
- 0.00010684 prot_O60568 [extracellular] + pmet_HMR_6984 [cytosol] => 5-(D-galactosyloxy)-L-lysine-procollagen [cytosol] + H+ [cytosol] + UDP [cytosol]. (No1), encoded by PLOD3.
- 5-(D-galactosyloxy)-L-lysine-procollagen [cytosol] + UDP-glucose [cytosol] + 0.00010684 prot_O60568 [extracellular] => 1,2-D-glucosyl-5-D-(galactosyloxy)-L-lysine-procollagen [cytosol] + H+ [cytosol] + UDP [cytosol]. (No1), encoded by PLOD3.
- pmet_HMR_6984 [cytosol] + 0.0025195 prot_Q8NBJ5 [extracellular] => 5-(D-galactosyloxy)-L-lysine-procollagen [cytosol] + H+ [cytosol] + UDP [cytosol]. (No2), encoded by COLGALT1.
- pmet_HMR_6983 [cytosol] + 0.00010684 prot_O60568 [extracellular] => CO2 [cytosol] + H2O [cytosol] + procollagen-5-hydroxy-L-lysine [cytosol] + succinate [cytosol]. (No2), encoded by PLOD3.
- pmet_HMR_6983 [cytosol] + 0.00010684 prot_O00469 [extracellular] => CO2 [cytosol] + H2O [cytosol] + procollagen-5-hydroxy-L-lysine [cytosol] + succinate [cytosol]. (No3), encoded by PLOD2.
- L-lysine + SAM => pmet_HMR_8025 in the nucleus. (arm), encoded by (KMT2C and KMT2B) or (KMT2C and KMT2D) or KMT2E or SETD1A or SUV39H1 or DOT1L or EZH2 or EZH1 or NSD2 or KMT5B or ASH1L or KMT2A or KMT5C or SETDB2 or SETD1B or SETDB1 or ENSG00000145391 or NSD3 or SUV39H2 or NSD1 or SETMAR or EHMT1 or SETD2 or KMT5A or EHMT2.
- 0.045537 prot_Q8NEZ4 [extracellular] + 0.045537 prot_Q9UMN6 [extracellular] + pmet_HMR_8025 [nucleus] => histone-N6-methyl-L-lysine [nucleus] + SAH [nucleus]. (No1), encoded by KMT2C and KMT2B.
- histone-N6-methyl-L-lysine + SAM => pmet_HMR_8026 in the nucleus. (arm), encoded by (KMT2C and KMT2B) or (KMT2C and KMT2D) or KMT2E or SETD1A or SUV39H1 or DOT1L or EZH2 or EZH1 or NSD2 or KMT5B or ASH1L or KMT2A or KMT5C or SETDB2 or SETD1B or SETDB1 or ENSG00000145391 or NSD3 or SUV39H2 or NSD1 or SETMAR or EHMT1 or SETD2 or KMT5A or EHMT2.
- 0.045537 prot_Q8NEZ4 [extracellular] + 0.045537 prot_Q9UMN6 [extracellular] + pmet_HMR_8026 [nucleus] => N6,N6-dimethyl-L-lysine [nucleus] + SAH [nucleus]. (No1), encoded by KMT2C and KMT2B.
- N6,N6-dimethyl-L-lysine + SAM => pmet_HMR_8027 in the nucleus. (arm), encoded by (KMT2C and KMT2B) or (KMT2C and KMT2D) or KMT2E or SETD1A or SUV39H1 or DOT1L or EZH2 or EZH1 or NSD2 or KMT5B or ASH1L or KMT2A or KMT5C or SETDB2 or SETD1B or SETDB1 or ENSG00000145391 or NSD3 or SUV39H2 or NSD1 or SETMAR or EHMT1 or SETD2 or KMT5A or EHMT2.
- 0.045537 prot_Q8NEZ4 [extracellular] + 0.045537 prot_Q9UMN6 [extracellular] + pmet_HMR_8027 [nucleus] => N6,N6,N6-trimethyl-L-lysine [nucleus] + SAH [nucleus]. (No1), encoded by KMT2C and KMT2B.
- 0.045537 prot_Q8NEZ4 [extracellular] + 0.045537 prot_O14686 [extracellular] + pmet_HMR_8027 [nucleus] => N6,N6,N6-trimethyl-L-lysine [nucleus] + SAH [nucleus]. (No2), encoded by KMT2C and KMT2D.
- 0.045537 prot_Q8IZD2 [extracellular] + pmet_HMR_8027 [nucleus] => N6,N6,N6-trimethyl-L-lysine [nucleus] + SAH [nucleus]. (No3), encoded by KMT2E.
- 0.045537 prot_O15047 [extracellular] + pmet_HMR_8027 [nucleus] => N6,N6,N6-trimethyl-L-lysine [nucleus] + SAH [nucleus]. (No4), encoded by SETD1A.
- 0.045537 prot_O43463 [extracellular] + pmet_HMR_8027 [nucleus] => N6,N6,N6-trimethyl-L-lysine [nucleus] + SAH [nucleus]. (No5), encoded by SUV39H1.
- 0.045537 prot_Q8TEK3 [extracellular] + pmet_HMR_8027 [nucleus] => N6,N6,N6-trimethyl-L-lysine [nucleus] + SAH [nucleus]. (No6), encoded by DOT1L.
- 0.045537 prot_Q15910 [extracellular] + pmet_HMR_8027 [nucleus] => N6,N6,N6-trimethyl-L-lysine [nucleus] + SAH [nucleus]. (No7), encoded by EZH2.
- 0.045537 prot_Q92800 [extracellular] + pmet_HMR_8027 [nucleus] => N6,N6,N6-trimethyl-L-lysine [nucleus] + SAH [nucleus]. (No8), encoded by EZH1.
- 0.045537 prot_O96028 [extracellular] + pmet_HMR_8027 [nucleus] => N6,N6,N6-trimethyl-L-lysine [nucleus] + SAH [nucleus]. (No9), encoded by NSD2.
- 0.045537 prot_Q4FZB7 [extracellular] + pmet_HMR_8027 [nucleus] => N6,N6,N6-trimethyl-L-lysine [nucleus] + SAH [nucleus]. (No10), encoded by KMT5B.
- 0.045537 prot_Q9NR48 [extracellular] + pmet_HMR_8027 [nucleus] => N6,N6,N6-trimethyl-L-lysine [nucleus] + SAH [nucleus]. (No11), encoded by ASH1L.
- 0.045537 prot_Q03164 [extracellular] + pmet_HMR_8027 [nucleus] => N6,N6,N6-trimethyl-L-lysine [nucleus] + SAH [nucleus]. (No12), encoded by KMT2A.
- 0.045537 prot_Q86Y97 [extracellular] + pmet_HMR_8027 [nucleus] => N6,N6,N6-trimethyl-L-lysine [nucleus] + SAH [nucleus]. (No13), encoded by KMT5C.
- 0.045537 prot_Q96T68 [extracellular] + pmet_HMR_8027 [nucleus] => N6,N6,N6-trimethyl-L-lysine [nucleus] + SAH [nucleus]. (No14), encoded by SETDB2.
- 0.045537 prot_Q9UPS6 [extracellular] + pmet_HMR_8027 [nucleus] => N6,N6,N6-trimethyl-L-lysine [nucleus] + SAH [nucleus]. (No15), encoded by SETD1B.
- 0.045537 prot_Q15047 [extracellular] + pmet_HMR_8027 [nucleus] => N6,N6,N6-trimethyl-L-lysine [nucleus] + SAH [nucleus]. (No16), encoded by SETDB1.
- 0.045537 prot_Q8WTS6 [extracellular] + pmet_HMR_8027 [nucleus] => N6,N6,N6-trimethyl-L-lysine [nucleus] + SAH [nucleus]. (No17), encoded by ENSG00000145391.
- 0.045537 prot_Q9BZ95 [extracellular] + pmet_HMR_8027 [nucleus] => N6,N6,N6-trimethyl-L-lysine [nucleus] + SAH [nucleus]. (No18), encoded by NSD3.
- 0.045537 prot_Q9H5I1 [extracellular] + pmet_HMR_8027 [nucleus] => N6,N6,N6-trimethyl-L-lysine [nucleus] + SAH [nucleus]. (No19), encoded by SUV39H2.
- 0.045537 prot_Q96L73 [extracellular] + pmet_HMR_8027 [nucleus] => N6,N6,N6-trimethyl-L-lysine [nucleus] + SAH [nucleus]. (No20), encoded by NSD1.
- 2.2011e-08 prot_Q53H47 [extracellular] + pmet_HMR_8027 [nucleus] => N6,N6,N6-trimethyl-L-lysine [nucleus] + SAH [nucleus]. (No21), encoded by SETMAR.
- 3.1566e-06 prot_Q9H9B1 [extracellular] + pmet_HMR_8027 [nucleus] => N6,N6,N6-trimethyl-L-lysine [nucleus] + SAH [nucleus]. (No22), encoded by EHMT1.
- 0.045537 prot_Q9BYW2 [extracellular] + pmet_HMR_8027 [nucleus] => N6,N6,N6-trimethyl-L-lysine [nucleus] + SAH [nucleus]. (No23), encoded by SETD2.
- 3.1566e-06 prot_Q9NQR1 [extracellular] + pmet_HMR_8027 [nucleus] => N6,N6,N6-trimethyl-L-lysine [nucleus] + SAH [nucleus]. (No24), encoded by KMT5A.
- 3.1566e-06 prot_Q96KQ7 [extracellular] + pmet_HMR_8027 [nucleus] => N6,N6,N6-trimethyl-L-lysine [nucleus] + SAH [nucleus]. (No25), encoded by EHMT2.
- 0.045537 prot_Q8NEZ4 [extracellular] + 0.045537 prot_O14686 [extracellular] + pmet_HMR_8026 [nucleus] => N6,N6-dimethyl-L-lysine [nucleus] + SAH [nucleus]. (No2), encoded by KMT2C and KMT2D.
- 0.045537 prot_Q8IZD2 [extracellular] + pmet_HMR_8026 [nucleus] => N6,N6-dimethyl-L-lysine [nucleus] + SAH [nucleus]. (No3), encoded by KMT2E.
- 0.045537 prot_O15047 [extracellular] + pmet_HMR_8026 [nucleus] => N6,N6-dimethyl-L-lysine [nucleus] + SAH [nucleus]. (No4), encoded by SETD1A.
- 0.045537 prot_O43463 [extracellular] + pmet_HMR_8026 [nucleus] => N6,N6-dimethyl-L-lysine [nucleus] + SAH [nucleus]. (No5), encoded by SUV39H1.
- 0.045537 prot_Q8TEK3 [extracellular] + pmet_HMR_8026 [nucleus] => N6,N6-dimethyl-L-lysine [nucleus] + SAH [nucleus]. (No6), encoded by DOT1L.
- 0.045537 prot_Q15910 [extracellular] + pmet_HMR_8026 [nucleus] => N6,N6-dimethyl-L-lysine [nucleus] + SAH [nucleus]. (No7), encoded by EZH2.
- 0.045537 prot_Q92800 [extracellular] + pmet_HMR_8026 [nucleus] => N6,N6-dimethyl-L-lysine [nucleus] + SAH [nucleus]. (No8), encoded by EZH1.
- 0.045537 prot_O96028 [extracellular] + pmet_HMR_8026 [nucleus] => N6,N6-dimethyl-L-lysine [nucleus] + SAH [nucleus]. (No9), encoded by NSD2.
- 0.045537 prot_Q4FZB7 [extracellular] + pmet_HMR_8026 [nucleus] => N6,N6-dimethyl-L-lysine [nucleus] + SAH [nucleus]. (No10), encoded by KMT5B.
- 0.045537 prot_Q9NR48 [extracellular] + pmet_HMR_8026 [nucleus] => N6,N6-dimethyl-L-lysine [nucleus] + SAH [nucleus]. (No11), encoded by ASH1L.
- 0.045537 prot_Q03164 [extracellular] + pmet_HMR_8026 [nucleus] => N6,N6-dimethyl-L-lysine [nucleus] + SAH [nucleus]. (No12), encoded by KMT2A.
- 0.045537 prot_Q86Y97 [extracellular] + pmet_HMR_8026 [nucleus] => N6,N6-dimethyl-L-lysine [nucleus] + SAH [nucleus]. (No13), encoded by KMT5C.
- 0.045537 prot_Q96T68 [extracellular] + pmet_HMR_8026 [nucleus] => N6,N6-dimethyl-L-lysine [nucleus] + SAH [nucleus]. (No14), encoded by SETDB2.
- 0.045537 prot_Q9UPS6 [extracellular] + pmet_HMR_8026 [nucleus] => N6,N6-dimethyl-L-lysine [nucleus] + SAH [nucleus]. (No15), encoded by SETD1B.
- 0.045537 prot_Q15047 [extracellular] + pmet_HMR_8026 [nucleus] => N6,N6-dimethyl-L-lysine [nucleus] + SAH [nucleus]. (No16), encoded by SETDB1.
- 0.045537 prot_Q8WTS6 [extracellular] + pmet_HMR_8026 [nucleus] => N6,N6-dimethyl-L-lysine [nucleus] + SAH [nucleus]. (No17), encoded by ENSG00000145391.
- 0.045537 prot_Q9BZ95 [extracellular] + pmet_HMR_8026 [nucleus] => N6,N6-dimethyl-L-lysine [nucleus] + SAH [nucleus]. (No18), encoded by NSD3.
- 0.045537 prot_Q9H5I1 [extracellular] + pmet_HMR_8026 [nucleus] => N6,N6-dimethyl-L-lysine [nucleus] + SAH [nucleus]. (No19), encoded by SUV39H2.
- 0.045537 prot_Q96L73 [extracellular] + pmet_HMR_8026 [nucleus] => N6,N6-dimethyl-L-lysine [nucleus] + SAH [nucleus]. (No20), encoded by NSD1.
- 2.2011e-08 prot_Q53H47 [extracellular] + pmet_HMR_8026 [nucleus] => N6,N6-dimethyl-L-lysine [nucleus] + SAH [nucleus]. (No21), encoded by SETMAR.
- 3.1566e-06 prot_Q9H9B1 [extracellular] + pmet_HMR_8026 [nucleus] => N6,N6-dimethyl-L-lysine [nucleus] + SAH [nucleus]. (No22), encoded by EHMT1.
- 0.045537 prot_Q9BYW2 [extracellular] + pmet_HMR_8026 [nucleus] => N6,N6-dimethyl-L-lysine [nucleus] + SAH [nucleus]. (No23), encoded by SETD2.
- 3.1566e-06 prot_Q9NQR1 [extracellular] + pmet_HMR_8026 [nucleus] => N6,N6-dimethyl-L-lysine [nucleus] + SAH [nucleus]. (No24), encoded by KMT5A.
- 3.1566e-06 prot_Q96KQ7 [extracellular] + pmet_HMR_8026 [nucleus] => N6,N6-dimethyl-L-lysine [nucleus] + SAH [nucleus]. (No25), encoded by EHMT2.
- 0.045537 prot_Q8NEZ4 [extracellular] + 0.045537 prot_O14686 [extracellular] + pmet_HMR_8025 [nucleus] => histone-N6-methyl-L-lysine [nucleus] + SAH [nucleus]. (No2), encoded by KMT2C and KMT2D.
- 0.045537 prot_Q8IZD2 [extracellular] + pmet_HMR_8025 [nucleus] => histone-N6-methyl-L-lysine [nucleus] + SAH [nucleus]. (No3), encoded by KMT2E.
- 0.045537 prot_O15047 [extracellular] + pmet_HMR_8025 [nucleus] => histone-N6-methyl-L-lysine [nucleus] + SAH [nucleus]. (No4), encoded by SETD1A.
- 0.045537 prot_O43463 [extracellular] + pmet_HMR_8025 [nucleus] => histone-N6-methyl-L-lysine [nucleus] + SAH [nucleus]. (No5), encoded by SUV39H1.
- 0.045537 prot_Q8TEK3 [extracellular] + pmet_HMR_8025 [nucleus] => histone-N6-methyl-L-lysine [nucleus] + SAH [nucleus]. (No6), encoded by DOT1L.
- pmet_HMR_8025 [nucleus] + 0.045537 prot_Q15910 [extracellular] => histone-N6-methyl-L-lysine [nucleus] + SAH [nucleus]. (No7), encoded by EZH2.
- pmet_HMR_8025 [nucleus] + 0.045537 prot_Q92800 [extracellular] => histone-N6-methyl-L-lysine [nucleus] + SAH [nucleus]. (No8), encoded by EZH1.
- 0.045537 prot_O96028 [extracellular] + pmet_HMR_8025 [nucleus] => histone-N6-methyl-L-lysine [nucleus] + SAH [nucleus]. (No9), encoded by NSD2.
- 0.045537 prot_Q4FZB7 [extracellular] + pmet_HMR_8025 [nucleus] => histone-N6-methyl-L-lysine [nucleus] + SAH [nucleus]. (No10), encoded by KMT5B.
- 0.045537 prot_Q9NR48 [extracellular] + pmet_HMR_8025 [nucleus] => histone-N6-methyl-L-lysine [nucleus] + SAH [nucleus]. (No11), encoded by ASH1L.
- 0.045537 prot_Q03164 [extracellular] + pmet_HMR_8025 [nucleus] => histone-N6-methyl-L-lysine [nucleus] + SAH [nucleus]. (No12), encoded by KMT2A.
- 0.045537 prot_Q86Y97 [extracellular] + pmet_HMR_8025 [nucleus] => histone-N6-methyl-L-lysine [nucleus] + SAH [nucleus]. (No13), encoded by KMT5C.
- 0.045537 prot_Q96T68 [extracellular] + pmet_HMR_8025 [nucleus] => histone-N6-methyl-L-lysine [nucleus] + SAH [nucleus]. (No14), encoded by SETDB2.
- 0.045537 prot_Q9UPS6 [extracellular] + pmet_HMR_8025 [nucleus] => histone-N6-methyl-L-lysine [nucleus] + SAH [nucleus]. (No15), encoded by SETD1B.
- 0.045537 prot_Q15047 [extracellular] + pmet_HMR_8025 [nucleus] => histone-N6-methyl-L-lysine [nucleus] + SAH [nucleus]. (No16), encoded by SETDB1.
- 0.045537 prot_Q8WTS6 [extracellular] + pmet_HMR_8025 [nucleus] => histone-N6-methyl-L-lysine [nucleus] + SAH [nucleus]. (No17), encoded by ENSG00000145391.
- 0.045537 prot_Q9BZ95 [extracellular] + pmet_HMR_8025 [nucleus] => histone-N6-methyl-L-lysine [nucleus] + SAH [nucleus]. (No18), encoded by NSD3.
- 0.045537 prot_Q9H5I1 [extracellular] + pmet_HMR_8025 [nucleus] => histone-N6-methyl-L-lysine [nucleus] + SAH [nucleus]. (No19), encoded by SUV39H2.
- 0.045537 prot_Q96L73 [extracellular] + pmet_HMR_8025 [nucleus] => histone-N6-methyl-L-lysine [nucleus] + SAH [nucleus]. (No20), encoded by NSD1.
- 2.2011e-08 prot_Q53H47 [extracellular] + pmet_HMR_8025 [nucleus] => histone-N6-methyl-L-lysine [nucleus] + SAH [nucleus]. (No21), encoded by SETMAR.
- 3.1566e-06 prot_Q9H9B1 [extracellular] + pmet_HMR_8025 [nucleus] => histone-N6-methyl-L-lysine [nucleus] + SAH [nucleus]. (No22), encoded by EHMT1.
- 0.045537 prot_Q9BYW2 [extracellular] + pmet_HMR_8025 [nucleus] => histone-N6-methyl-L-lysine [nucleus] + SAH [nucleus]. (No23), encoded by SETD2.
- 3.1566e-06 prot_Q9NQR1 [extracellular] + pmet_HMR_8025 [nucleus] => histone-N6-methyl-L-lysine [nucleus] + SAH [nucleus]. (No24), encoded by KMT5A.
- 3.1566e-06 prot_Q96KQ7 [extracellular] + pmet_HMR_8025 [nucleus] => histone-N6-methyl-L-lysine [nucleus] + SAH [nucleus]. (No25), encoded by EHMT2.
- N6,N6,N6-trimethyl-L-lysine [endoplasmic reticulum] + H2O [endoplasmic reticulum] + 6.6454e-07 prot_P61009 [extracellular] + 6.6454e-07 prot_P67812 [extracellular] + 6.6454e-07 prot_Q15005 [extracellular] + 6.6454e-07 prot_Q9BY50 [extracellular] + 6.6454e-07 prot_Q9Y6A9 [extracellular] => H+ [endoplasmic reticulum] + N6,N6,N6-trimethyl-L-lysine [endoplasmic reticulum] + peptide sans lysine [endoplasmic reticulum]. (No1), encoded by SPCS1 and SPCS2 and SPCS3 and SEC11A and SEC11C.
- 2-oxoadipate [mitochondria] + CoA [mitochondria] + NAD+ [mitochondria] + 4.8393e-07 prot_P09622 [extracellular] + 4.8393e-07 prot_P36957 [extracellular] + 4.8393e-07 prot_Q02218 [extracellular] => CO2 [mitochondria] + glutaryl-CoA [mitochondria] + NADH [mitochondria]. (No1), encoded by DLD and DLST and OGDH.
- AKG [mitochondria] + H+ [mitochondria] + lysine [mitochondria] + NADPH [mitochondria] + 0.0073877 prot_Q9UDR5 [extracellular] => H2O [mitochondria] + NADP+ [mitochondria] + saccharopine [mitochondria]. (No1), encoded by AASS.
- H2O + NAD+ + saccharopine => pmet_HMR_4667 in the mitochondria. (arm), encoded by AASS or SCCPDH.
- 0.0073877 prot_Q9UDR5 [extracellular] + pmet_HMR_4667 [mitochondria] => 2-aminoadipate 6-semialdehyde [mitochondria] + glutamate [mitochondria] + H+ [mitochondria] + NADH [mitochondria]. (No1), encoded by AASS.
- 2-aminoadipate 6-semialdehyde [mitochondria] + H2O [mitochondria] + NAD+ [mitochondria] + 7.9365e-05 prot_P49419 [extracellular] => 2 H+ [mitochondria] + L-2-aminoadipate [mitochondria] + NADH [mitochondria]. (No1), encoded by ALDH7A1.
- AKG [mitochondria] + L-2-aminoadipate [mitochondria] + 6.3131e-07 prot_Q8N5Z0 [extracellular] => 2-oxoadipate [mitochondria] + glutamate [mitochondria]. (reversible) (No1), encoded by AADAT.
- 2-oxoadipate [mitochondria] + glutamate [mitochondria] + 5.7392e-05 prot_Q8N5Z0 [extracellular] => AKG [mitochondria] + L-2-aminoadipate [mitochondria]. (No1), encoded by AADAT.
- 2-oxoadipate + H+ + lipoamide => pmet_HMR_4599 in the mitochondria. (arm), encoded by OGDH or DHTKD1.
- 0.00020281 prot_Q02218 [extracellular] + pmet_HMR_4599 [mitochondria] => CO2 [mitochondria] + S-glutaryldihydrolipoamide [mitochondria]. (No1), encoded by OGDH.
- CoA [mitochondria] + S-glutaryldihydrolipoamide [mitochondria] + 9.4162e-06 prot_P36957 [extracellular] => dihydrolipoamide [mitochondria] + glutaryl-CoA [mitochondria]. (No1), encoded by DLST.
- pmet_HMR_4599 [mitochondria] + 0.00020281 prot_Q96HY7 [extracellular] => CO2 [mitochondria] + S-glutaryldihydrolipoamide [mitochondria]. (No2), encoded by DHTKD1.
- pmet_HMR_4667 [mitochondria] + 1.5288e-07 prot_Q8NBX0 [extracellular] => 2-aminoadipate 6-semialdehyde [mitochondria] + glutamate [mitochondria] + H+ [mitochondria] + NADH [mitochondria]. (No2), encoded by SCCPDH.
- H2O [mitochondria] + NADP+ [mitochondria] + saccharopine [mitochondria] + 0.0073877 prot_Q9UDR5 [extracellular] => 2-aminoadipate 6-semialdehyde [mitochondria] + glutamate [mitochondria] + H+ [mitochondria] + NADPH [mitochondria]. (No1), encoded by AASS.
- 2-oxoadipate [cytosol] + glutamate [cytosol] + 5.7392e-05 prot_Q8N5Z0 [extracellular] => AKG [cytosol] + L-2-aminoadipate [cytosol]. (No1), encoded by AADAT.
- AKG [cytosol] + L-2-aminoadipate [cytosol] + 6.3131e-07 prot_Q8N5Z0 [extracellular] => 2-oxoadipate [cytosol] + glutamate [cytosol]. (reversible) (No1), encoded by AADAT.